# Phenylalanine, tyrosine and tryptophan biosynthesis - Janthinobacterium sp. B9-8
KEGG pathway jab00400
Organism: Janthinobacterium sp. B9-8 (Prokaryotes > Bacteria > Betaproteobacteria > Janthinobacterium)
Genes are placed on KEGG's reference pathway by orthology. The organism may not use every step.
Class: Metabolism > Amino acid metabolism

Shikimate pathway, phosphoenolpyruvate + erythrose-4P => chorismate (module M00022, complete in this genome):
1. Phosphoenolpyruvate + D-Erythrose 4-phosphate => 2-Dehydro-3-deoxy-D-arabino-heptonate 7-phosphate. Phosphoenolpyruvate + D-Erythrose 4-phosphate + H2O <=> 2-Dehydro-3-deoxy-D-arabino-heptonate 7-phosphate + Orthophosphate (R01826, EC 2.5.1.54). Catalysed by 3-deoxy-7-phosphoheptulonate synthase: VN23_17385; 3-deoxy-7-phosphoheptulonate synthase: VN23_06055.
2. 2-Dehydro-3-deoxy-D-arabino-heptonate 7-phosphate => 3-Dehydroquinate. 2-Dehydro-3-deoxy-D-arabino-heptonate 7-phosphate <=> 3-Dehydroquinate + Orthophosphate (R03083, EC 4.2.3.4). Catalysed by 3-dehydroquinate synthase: VN23_19255.
3. 3-Dehydroquinate <=> 3-Dehydroshikimate. 3-Dehydroquinate <=> 3-Dehydroshikimate + H2O (R03084, EC 4.2.1.10). Catalysed by 3-dehydroquinate dehydratase II: VN23_01330.
4. 3-Dehydroshikimate <=> Shikimate. Shikimate + NADP+ <=> 3-Dehydroshikimate + NADPH + H+ (R02413, EC 1.1.1.25). Catalysed by shikimate dehydrogenase: aroE (VN23_21165).
5. Shikimate => Shikimate 3-phosphate. ATP + Shikimate <=> ADP + Shikimate 3-phosphate (R02412, EC 2.7.1.71). Catalysed by shikimate kinase: VN23_19250.
6. Shikimate 3-phosphate <=> 5-O-(1-Carboxyvinyl)-3-phosphoshikimate. Phosphoenolpyruvate + Shikimate 3-phosphate <=> Orthophosphate + 5-O-(1-Carboxyvinyl)-3-phosphoshikimate (R03460, EC 2.5.1.19). Catalysed by 3-phosphoshikimate 1-carboxyvinyltransferase: VN23_10815.
7. 5-O-(1-Carboxyvinyl)-3-phosphoshikimate => Chorismate. 5-O-(1-Carboxyvinyl)-3-phosphoshikimate <=> Chorismate + Orthophosphate (R01714, EC 4.2.3.5). Catalysed by chorismate synthase: VN23_03920.

Tryptophan biosynthesis, chorismate => tryptophan (module M00023, complete in this genome):
1. Chorismate => Anthranilate. Chorismate + Ammonia <=> Anthranilate + Pyruvate + H2O (R00985, EC 4.1.3.27). Catalysed by anthranilate synthase component I: VN23_04030; anthranilate synthase component II: VN23_03980. Alternatively: Chorismate + L-Glutamine <=> Anthranilate + Pyruvate + L-Glutamate (R00986, EC 4.1.3.27). Catalysed by anthranilate synthase component I: VN23_04030; anthranilate synthase component II: VN23_03980.
2. Anthranilate <=> N-(5-Phospho-D-ribosyl)anthranilate. N-(5-Phospho-D-ribosyl)anthranilate + Diphosphate <=> Anthranilate + 5-Phospho-alpha-D-ribose 1-diphosphate (R01073, EC 2.4.2.18). Catalysed by anthranilate phosphoribosyltransferase: VN23_03970.
3. N-(5-Phospho-D-ribosyl)anthranilate <=> 1-(2-Carboxyphenylamino)-1-deoxy-D-ribulose 5-phosphate (R03509, EC 5.3.1.24). Catalysed by phosphoribosylanthranilate isomerase: VN23_06825.
4. 1-(2-Carboxyphenylamino)-1-deoxy-D-ribulose 5-phosphate <=> Indoleglycerol phosphate. 1-(2-Carboxyphenylamino)-1-deoxy-D-ribulose 5-phosphate <=> Indoleglycerol phosphate + CO2 + H2O (R03508, EC 4.1.1.48). Catalysed by indole-3-glycerol phosphate synthase: trpC (VN23_03965).
5. Indoleglycerol phosphate <=> L-Tryptophan. L-Serine + Indoleglycerol phosphate <=> L-Tryptophan + D-Glyceraldehyde 3-phosphate + H2O (R02722, EC 4.2.1.20). Catalysed by tryptophan synthase alpha chain: VN23_06815; tryptophan synthase beta chain: VN23_06820.

Phenylalanine biosynthesis, chorismate => phenylpyruvate => phenylalanine (module M00024, complete in this genome):
1. Chorismate <=> Prephenate (R01715, EC 5.4.99.5). Catalysed by chorismate mutase: VN23_06430; chorismate mutase / prephenate dehydratase: VN23_04285.
2. Prephenate => Phenylpyruvate. Prephenate <=> Phenylpyruvate + H2O + CO2 (R01373, EC 4.2.1.51). Catalysed by chorismate mutase / prephenate dehydratase: VN23_04285.
3. Phenylpyruvate <=> L-Phenylalanine. L-Phenylalanine + 2-Oxoglutarate <=> Phenylpyruvate + L-Glutamate (R00694, EC 2.6.1.57, 2.6.1.9). Catalysed by histidinol-phosphate aminotransferase: VN23_11135, VN23_04295; aromatic-amino-acid transaminase: VN23_15140.

Tyrosine biosynthesis, chorismate => HPP => tyrosine (module M00025, complete in this genome):
1. Chorismate <=> Prephenate. Reaction R01715 (VN23_06430, VN23_04285), as in step 1 of module M00024.
2. Prephenate <=> 3-(4-Hydroxyphenyl)pyruvate. Prephenate + NAD+ <=> 3-(4-Hydroxyphenyl)pyruvate + CO2 + NADH + H+ (R01728, EC 1.3.1.12). Catalysed by prephenate dehydrogenase: VN23_06065.
3. 3-(4-Hydroxyphenyl)pyruvate <=> L-Tyrosine. L-Tyrosine + 2-Oxoglutarate <=> 3-(4-Hydroxyphenyl)pyruvate + L-Glutamate (R00734, EC 2.6.1.57, 2.6.1.9). Catalysed by histidinol-phosphate aminotransferase: VN23_11135, VN23_04295; aromatic-amino-acid transaminase: VN23_15140.

Further reactions:
* Prephenate => L-Arogenate. Oxaloacetate + L-Arogenate <=> L-Aspartate + Prephenate (R01731, EC 2.6.1.57). Catalysed by aromatic-amino-acid transaminase: VN23_15140.
* L-Arogenate => L-Phenylalanine. L-Arogenate <=> L-Phenylalanine + H2O + CO2 (R00691, EC 4.2.1.51). Catalysed by chorismate mutase / prephenate dehydratase: VN23_04285.
* Indoleglycerol phosphate <=> Indole. Indoleglycerol phosphate <=> Indole + D-Glyceraldehyde 3-phosphate (R02340, EC 4.2.1.20). Catalysed by tryptophan synthase alpha chain: VN23_06815; tryptophan synthase beta chain: VN23_06820.
* Indole => L-Tryptophan. L-Serine + Indole <=> L-Tryptophan + H2O (R00674, EC 4.2.1.20). Catalysed by tryptophan synthase alpha chain: VN23_06815; tryptophan synthase beta chain: VN23_06820.
* L-Phenylalanine => L-Tyrosine. Tetrahydrobiopterin + L-Phenylalanine + Oxygen <=> Dihydrobiopterin + L-Tyrosine + H2O (R01795, EC 1.14.16.1). Catalysed by phenylalanine-4-hydroxylase: VN23_08240.

Modules complete in this genome:
* Shikimate pathway, phosphoenolpyruvate + erythrose-4P => chorismate (M00022)
* Tryptophan biosynthesis, chorismate => tryptophan (M00023)
* Phenylalanine biosynthesis, chorismate => phenylpyruvate => phenylalanine (M00024)
* Tyrosine biosynthesis, chorismate => HPP => tyrosine (M00025)
